One subsystem of AGORA2 Streptococcus pneumoniae SPN1041, a genome-scale metabolic model of Streptococcus pneumoniae SPN1041, version 2.01: 7 reactions and 8 genes.

1. DCMP Deaminase, EC 3.5.4.12
   dCMP + H2O + H+ <-> dUMP + Ammonium  (cytosol)
   Genes: SPN1041_RS01525
   Rhea 22927; KEGG R01663; MetaNetX MNXR97185

2. Deoxycytidine Deaminase, EC 3.5.4.5
   Deoxycytidine + H2O + H+ -> Deoxyuridine + Ammonium  (cytosol)
   Genes: SPN1041_RS01030 or SPN1041_RS10820
   Rhea 13436; KEGG R02485; MetaNetX MNXR97207

3. NAD dependent dihydoorotic acid dehydrogenase
   (S)-dihydroorotate + NAD+ -> H+ + NADH + Orotate  (cytosol)
   Genes: 869310.3.1609_11.peg or 869310.3.1610_10.peg

4. DUTP Diphosphatase, EC 3.6.1.-, 3.6.1.23, 3.6.1.9
   dUTP + H2O -> dUMP + H+ + Diphosphate  (cytosol)
   Genes: SPN1041_RS07350
   Rhea 10251; KEGG R02100; MetaNetX MNXR97822

5. Cytidine Deaminase, EC 3.5.4.5
   Cytidine + H2O + H+ -> Ammonium + Uridine  (cytosol)
   Genes: SPN1041_RS10820 or SPN1041_RS01030
   Rhea 16072; KEGG R01878; MetaNetX MNXR97039

6. Pyrimidine-Nucleoside Phosphorylase (Uracil), EC 2.4.2.2, 2.4.2.3
   phosphate + Uridine <-> alpha-D-Ribose 1-phosphate + uracil  (cytosol)
   Genes: SPN1041_RS01040 or SPN1041_RS07920
   Rhea 24391; KEGG R01876; MetaNetX MNXR103377

7. pyrimidine nucleoside phosphorylase cytosine, EC 2.4.2.2
   cytosine + alpha-D-Ribose 1-phosphate <-> Cytidine + phosphate  (cytosol)
   Genes: SPN1041_RS01040
   MetaNetX MNXR4547

Genes: SPN1041_RS10820, SPN1041_RS01030, SPN1041_RS01525, 869310.3.1609_11.peg, 869310.3.1610_10.peg, SPN1041_RS07350, SPN1041_RS01040, SPN1041_RS07920

Subsystem: Pyrimidine catabolism